Bacteroides caccae ATCC 43185 (cgj-tang/MAMBO_MCMC_run): Cysteine Metabolism
Organism: Bacteroides caccae ATCC 43185
5 reactions and 10 genes.
The model file names no subsystems; reactions are grouped by the subsystem or pathway that their identifiers have in BiGG, VMH, KEGG or MetaCyc, so a group may be only a fragment of its pathway.

1. alanyl aminopeptidase (cys-gly) (AMPTASECG), EC 3.4.11.1
   L-cysteinylglycine + H2O => L-cysteine + Glycine  (cytosol)
   Genes: 0000000.0.peg.1593 or 0000000.0.peg.213 or 0000000.0.peg.2672 or 0000000.0.peg.811

2. 3',5'-bisphosphate nucleotidase (BPNT), EC 3.1.3.7
   H2O + adenosine 3',5'-bismonophosphate(4-) => AMP + phosphate  (cytosol)
   Genes: 0000000.0.peg.2181

3. cysteine synthase (CYSS), EC 2.5.1.47
   O-Acetyl-L-serine + Hydrogen sulfide => acetate + L-cysteine + H+  (cytosol)
   Genes: 411901.7.peg.1215 or 411901.7.peg.3593

4. Sulfate adenyltransferase (SADT2), EC 2.7.7.4
   ATP + GTP + H2O + sulfate => 5'-adenylyl sulfate(2-) + GDP + phosphate + Diphosphate  (cytosol)
   Genes: 411901.7.peg.2184 and 411901.7.peg.2185

5. adenylyl-sulfate kinase (ADSK), EC 2.7.1.25
   5'-adenylyl sulfate(2-) + ATP => ADP + H+ + (2R,3S,4R,5R)-5-(6-amino-9H-purin-9-yl)-4-hydroxy-2-({[(sulfonatooxy)phosphinato]oxy}methyl)oxolan-3-yl phosphate  (cytosol)
   Genes: 411901.7.peg.2183